Generated by homology with MetaCyc database (JunGeng/Microbiota-D3): oleate biosynthesis IV (anaerobic)
Organism: Coprobacillus cateniformis
3 reactions and 1 gene.

- 2E-5Z-tetradeca-2-5-dienoyl-ACPs + NADH + H+ → 5Z-tetradec-5-enoyl-ACPs + NAD+ in the system. (2E,5Z)-tetradeca-2,5-dienoyl-[acp] reductase (EC 1.3.1.9), encoded by fabK.
- 2E-7Z-hexadeca-2-7-dienoyl-ACPs + NADH + H+ → 7Z-hexadec-7-enoyl-ACPs + NAD+ in the system. (2E,7Z)-hexadeca-2,7-dienoyl-[acp] (EC 1.3.1.9), encoded by fabK.
- 2E-9Z-octadeca-2-9-dienoyl-ACPs + NADH + H+ → NAD+ + O-(S-(9Z)-octadecenoylpantetheine-4'-phosphoryl)-L-serine residue in the system. (2E,9Z)-octadeca-2,9-dienoyl-[acp] reductase (EC 1.3.1.9), encoded by fabK.